One subsystem of lane121s003952_megahit (franciscozorrilla/soil_auxo), a genome-scale metabolic model of an organism or community that the file does not name: 12 reactions and 18 genes.
The model file names no subsystems; reactions are grouped by the subsystem or pathway that their identifiers have in BiGG, VMH, KEGG or MetaCyc, so a group may be only a fragment of its pathway.

1. Adenylyl-sulfate kinase, EC 2.7.1.25
   Adenosine 5'-phosphosulfate + ATP -> ADP + H+ + 3'-Phosphoadenylyl sulfate  (cytosol)
   Genes: k141_157_flag_0_multi_231_9842_len_351463_98

2. Phosphoadenylyl-sulfate reductase (thioredoxin), EC 1.8.4.8
   3'-Phosphoadenylyl sulfate + Reduced thioredoxin -> 2 H+ + Adenosine 3',5'-bisphosphate + Sulfite + Oxidized thioredoxin  (cytosol)
   Genes: k141_157_flag_0_multi_231_9842_len_351463_96 or k141_171_flag_0_multi_226_0667_len_171715_71 or k141_184_flag_0_multi_229_9973_len_1007682_885 or k141_87_flag_1_multi_235_9603_len_142086_58 or k141_94_flag_0_multi_229_0932_len_421713_173

3. Alanyl aminopeptidase (cys-gly), EC 3.4.11.1, 3.4.11.2, 3.4.11.23, 3.4.13.-, 3.4.13.18
   Cys Gly + H2O -> L-Cysteine + Glycine  (cytosol)
   Genes: k141_130_flag_1_multi_223_8801_len_29911_6 or k141_179_flag_1_multi_234_9910_len_312966_219 or k141_184_flag_0_multi_229_9973_len_1007682_719

4. Cysteine Desulfhydrase, EC 4.4.1.1, 4.4.1.28, 4.4.1.8
   L-Cysteine + H2O -> Hydrogen sulfide + Ammonium + Pyruvate  (cytosol)
   Genes: k141_184_flag_0_multi_229_9973_len_1007682_63 or k141_94_flag_0_multi_229_0932_len_421713_127

5. Cysteine synthase, EC 2.5.1.47, 2.5.1.65
   O-Acetyl-L-serine + Hydrogen sulfide -> Acetate + L-Cysteine + H+  (cytosol)
   Genes: k141_175_flag_0_multi_233_9605_len_199340_107

6. Cysteine desulfurase
   L-Cysteine <-> L-Alanine + Sulfur  (cytosol)
   Genes: k141_94_flag_0_multi_229_0932_len_421713_122

7. Cysteine synthase, EC 2.5.1.47, 2.5.1.65
   O-Acetyl-L-serine + Hydrogen sulfide -> Acetate + L-Cysteine + H+  (cytosol)
   Genes: k141_145_flag_1_multi_212_8950_len_48597_41

8. D-cysteine desulfhydrase, EC 4.4.1.15
   D-Cysteine + H2O -> Hydrogen sulfide + Ammonium + Pyruvate  (cytosol)
   Genes: k141_184_flag_0_multi_229_9973_len_1007682_63

9. Serine O-acetyltransferase, EC 2.3.1.30
   Acetyl-CoA + L-Serine <-> O-Acetyl-L-serine + CoA  (cytosol)
   Genes: k141_123_flag_0_multi_227_2416_len_454359_256 or k141_87_flag_1_multi_235_9603_len_142086_102 or k141_95_flag_1_multi_196_8993_len_58525_11

10. Cysteine synthase  Thiosulfate, EC 2.5.1.47, 2.5.1.49, 4.2.99.8
   O-Acetyl-L-serine + Reduced thioredoxin + Thiosulfate -> Acetate + L-Cysteine + H+ + Sulfite + Oxidized thioredoxin  (cytosol)
   Genes: k141_145_flag_1_multi_212_8950_len_48597_41

11. O-acetyl-L-serine sulfhydrylase, EC 2.5.1.47
   O-Acetyl-L-serine + Thiosulfate -> Acetate + S-Sulfo-L-cysteine  (cytosol)
   Genes: k141_145_flag_1_multi_212_8950_len_48597_41 or k141_179_flag_1_multi_234_9910_len_312966_87

12. S-sulfo-L-cysteine sulfite lyase
   2 Reduced glutathione + S-Sulfo-L-cysteine -> L-Cysteine + Oxidized glutathione + H+ + Sulfite  (cytosol)

Subsystem: Cysteine Metabolism